P1_A1 (Mvgnu/glyclact): Purine metabolism
Organism: an organism or community that the file does not name
11 reactions and 10 genes.
The model file names no subsystems; reactions are grouped by the subsystem or pathway that their identifiers have in BiGG, VMH, KEGG or MetaCyc, so a group may be only a fragment of its pathway.

1. DGTP:pyruvate 2-O-phosphotransferase, cytosol, EC 2.7.1.40
   DGDP + H+ + Phosphoenolpyruvate => DGTP + Pyruvate  (cytosol)
   Genes: MBNKMGEK_04358

2. ANTDR
   ATP + Reduced FMN => DATP + FMN C17H19N4O9P + H2O  (cytosol)
   Genes: MBNKMGEK_04487

3. ATAH_1
   Allantoate + H2O <=> (-)-Ureidoglycolate + Urea  (cytosol)

4. Deoxyadenosine kinase, EC 2.7.1.145, 2.7.1.74, 2.7.1.76
   ATP + Deoxyadenosine => ADP + DAMP + H+  (cytosol)
   Genes: MBNKMGEK_06053

5. Deoxyguanosine kinase, EC 2.7.1.113, 2.7.1.145, 2.7.1.74
   ATP + Deoxyguanosine => ADP + DGMP + H+  (cytosol)
   Genes: MBNKMGEK_06054

6. GDPDPKE
   ATP + GTP + 6 H+ => AMP + PppGpp  (cytosol)
   Genes: MBNKMGEK_00174

7. GDTPR
   H2O + PppGpp => 8 H+ + Phosphate + Guanosine 3',5'-bis(diphosphate)  (cytosol)
   Genes: MBNKMGEK_00174 or MBNKMGEK_00537

8. Ribosylpyrimidine nucleosidase, EC 3.2.2.1, 3.2.2.8
   Guanosine + H2O => Guanine + D-Ribose  (cytosol)
   Genes: MBNKMGEK_01568 or MBNKMGEK_02147 or MBNKMGEK_05576

9. Nucleoside diphosphate kinase  ATPIDP, EC 2.7.4.6
   ATP + IDP <=> ADP + ITP  (cytosol)
   Genes: MBNKMGEK_01307

10. RNTR2_2
   Reduced FMN + GTP => DGTP + FMN C17H19N4O9P + H2O  (cytosol)
   Genes: MBNKMGEK_04487

11. DATP:pyruvate O2-phosphotransferase Purine metabolism EC:2.7.1.40
   DADP + H+ + Phosphoenolpyruvate => DATP + Pyruvate  (cytosol)
   Genes: MBNKMGEK_04358

Genes: MBNKMGEK_04358, MBNKMGEK_04487, MBNKMGEK_06053, MBNKMGEK_06054, MBNKMGEK_00174, MBNKMGEK_00537, MBNKMGEK_01568, MBNKMGEK_02147, MBNKMGEK_05576, MBNKMGEK_01307